A KEGG organism pathway
Organism: Neisseria meningitidis G2136 (serogroup B) (Prokaryotes > Bacteria > Betaproteobacteria > Neisseria)
Derived from the reference map by orthology, which does not show that the pathway is active here.
Only part of this genome's gene assignments is listed here.

## Reactions
* L-Tyrosine => L-Tyrosyl-tRNA(Tyr). ATP + L-Tyrosine + tRNA(Tyr) <=> AMP + Diphosphate + L-Tyrosyl-tRNA(Tyr) (R02918, EC 6.1.1.1). Catalysed by tyrosyl-tRNA synthetase: tyrS (NMBG2136_0381).
* L-Alanine => L-Alanyl-tRNA. ATP + L-Alanine + tRNA(Ala) <=> AMP + Diphosphate + L-Alanyl-tRNA (R03038, EC 6.1.1.7). Catalysed by alanyl-tRNA synthetase: alaS (NMBG2136_1474).
* L-Arginine => L-Arginyl-tRNA(Arg). ATP + L-Arginine + tRNA(Arg) <=> AMP + Diphosphate + L-Arginyl-tRNA(Arg) (R03646, EC 6.1.1.19). Catalysed by arginyl-tRNA synthetase: argS (NMBG2136_1388).
* L-Asparaginyl-tRNA(Asn) => L-Aspartyl-tRNA(Asn). L-Asparaginyl-tRNA(Asn) + L-Glutamate + Orthophosphate + ADP <=> L-Aspartyl-tRNA(Asn) + L-Glutamine + ATP + H2O (R04212, EC 6.3.5.6). Catalysed by aspartyl-tRNA(Asn)/glutamyl-tRNA(Gln) amidotransferase subunit A: gatA (NMBG2136_1255); aspartyl-tRNA(Asn)/glutamyl-tRNA(Gln) amidotransferase subunit B: gatB (NMBG2136_1257).
* L-Cysteine => L-Cysteinyl-tRNA(Cys). ATP + L-Cysteine + tRNA(Cys) <=> AMP + Diphosphate + L-Cysteinyl-tRNA(Cys) (R03650, EC 6.1.1.16). Catalysed by cysteinyl-tRNA synthetase: cysS (NMBG2136_1985).
* L-Glutamine => Glutaminyl-tRNA. ATP + L-Glutamine + tRNA(Gln) <=> AMP + Diphosphate + Glutaminyl-tRNA (R03652, EC 6.1.1.18). Catalysed by glutaminyl-tRNA synthetase: glnS (NMBG2136_1431).
* Glutaminyl-tRNA => L-Glutamyl-tRNA(Gln). Glutaminyl-tRNA + L-Glutamate + Orthophosphate + ADP <=> L-Glutamyl-tRNA(Gln) + L-Glutamine + ATP + H2O (R03905, EC 6.3.5.7). Catalysed by aspartyl-tRNA(Asn)/glutamyl-tRNA(Gln) amidotransferase subunit A: gatA; aspartyl-tRNA(Asn)/glutamyl-tRNA(Gln) amidotransferase subunit B: gatB.
* L-Histidine => L-Histidyl-tRNA(His). ATP + L-Histidine + tRNA(His) <=> AMP + Diphosphate + L-Histidyl-tRNA(His) (R03655, EC 6.1.1.21). Catalysed by histidyl-tRNA synthetase: hisS (NMBG2136_0786).
* L-Isoleucine => L-Isoleucyl-tRNA(Ile). ATP + L-Isoleucine + tRNA(Ile) <=> AMP + Diphosphate + L-Isoleucyl-tRNA(Ile) (R03656, EC 6.1.1.5). Catalysed by isoleucyl-tRNA synthetase: ileS (NMBG2136_0383).
* L-Leucine => L-Leucyl-tRNA. ATP + L-Leucine + tRNA(Leu) <=> AMP + Diphosphate + L-Leucyl-tRNA (R03657, EC 6.1.1.4). Catalysed by leucyl-tRNA synthetase: leuS (NMBG2136_0324).
* L-Lysine => L-Lysyl-tRNA. ATP + L-Lysine + tRNA(Lys) <=> AMP + Diphosphate + L-Lysyl-tRNA (R03658, EC 6.1.1.6). Catalysed by lysyl-tRNA synthetase, class II: lysS (NMBG2136_1317).
* L-Methionyl-tRNA + 10-Formyltetrahydrofolate <=> Tetrahydrofolate + N-Formylmethionyl-tRNA (R03940, EC 2.1.2.9). Catalysed by methionyl-tRNA formyltransferase: fmt (NMBG2136_0105).
* L-Phenylalanine => L-Phenylalanyl-tRNA(Phe). ATP + L-Phenylalanine + tRNA(Phe) <=> AMP + Diphosphate + L-Phenylalanyl-tRNA(Phe) (R03660, EC 6.1.1.20). Catalysed by phenylalanyl-tRNA synthetase alpha chain: pheS (NMBG2136_0673); phenylalanyl-tRNA synthetase beta chain: pheT (NMBG2136_0677).
* L-Proline => L-Prolyl-tRNA(Pro). ATP + L-Proline + tRNA(Pro) <=> AMP + Diphosphate + L-Prolyl-tRNA(Pro) (R03661, EC 6.1.1.15). Catalysed by prolyl-tRNA synthetase: proS (NMBG2136_1241).
* L-Serine => L-Seryl-tRNA(Ser). ATP + L-Serine + tRNA(Ser) <=> AMP + Diphosphate + L-Seryl-tRNA(Ser) (R03662, EC 6.1.1.11). Catalysed by seryl-tRNA synthetase: serS (NMBG2136_1560).
* L-Threonine => L-Threonyl-tRNA(Thr). ATP + L-Threonine + tRNA(Thr) <=> AMP + Diphosphate + L-Threonyl-tRNA(Thr) (R03663, EC 6.1.1.3). Catalysed by threonyl-tRNA synthetase: thrS (NMBG2136_0668).
* L-Tryptophan => L-Tryptophanyl-tRNA(Trp). ATP + L-Tryptophan + tRNA(Trp) <=> AMP + Diphosphate + L-Tryptophanyl-tRNA(Trp) (R03664, EC 6.1.1.2). Catalysed by tryptophanyl-tRNA synthetase: trpS (NMBG2136_1363).
* L-Valine => L-Valyl-tRNA(Val). ATP + L-Valine + tRNA(Val) <=> AMP + Diphosphate + L-Valyl-tRNA(Val) (R03665, EC 6.1.1.9). Catalysed by valyl-tRNA synthetase: valS (NMBG2136_0170).
* L-Aspartate => L-Aspartyl-tRNA(Asp). tRNA(Asp) + L-Aspartate + ATP <=> L-Aspartyl-tRNA(Asp) + Diphosphate + AMP (R05577, EC 6.1.1.12). Catalysed by aspartyl-tRNA synthetase: aspS (NMBG2136_1634).
* L-Glutamate => L-Glutamyl-tRNA(Glu). tRNA(Glu) + L-Glutamate + ATP <=> L-Glutamyl-tRNA(Glu) + Diphosphate + AMP (R05578, EC 6.1.1.17). Catalysed by glutamyl-tRNA synthetase: gltX (NMBG2136_0003).
* L-Serine => L-Seryl-tRNA(Sec). ATP + L-Serine + tRNA(Sec) <=> AMP + Diphosphate + L-Seryl-tRNA(Sec) (R08218, EC 6.1.1.11). Catalysed by seryl-tRNA synthetase: serS.

## Other genes on the map
* NMBG2136_0206: tRNA-Asp [K14221]
* NMBG2136_1086: tRNA-Leu [K14228]
* NMBG2136_1743: tRNA-Phe [K14231]
* NMBG2136_0122: tRNA-Trp [K14235]

## Compounds on the reference map, across all species
L-Glutamate; Glycine; L-Alanine; L-Lysine; L-Aspartate; L-Arginine; L-Glutamine; L-Serine; L-Methionine; L-Tryptophan; L-Phenylalanine; L-Tyrosine; L-Cysteine; Tetrahydrofolate; L-Leucine; L-Histidine; L-Proline; L-Asparagine; L-Valine; L-Threonine; 10-Formyltetrahydrofolate; L-Isoleucine; L-Alanyl-tRNA; O-Phospho-L-serine; L-Lysyl-tRNA; L-Leucyl-tRNA; L-Arginyl-tRNA(Arg); Glutaminyl-tRNA; Glycyl-tRNA(Gly); L-Methionyl-tRNA; L-Seryl-tRNA(Ser); L-Valyl-tRNA(Val); L-Prolyl-tRNA(Pro); L-Tyrosyl-tRNA(Tyr); L-Aspartyl-tRNA(Asp); L-Glutamyl-tRNA(Glu); L-Histidyl-tRNA(His); L-Threonyl-tRNA(Thr); L-Cysteinyl-tRNA(Cys); L-Isoleucyl-tRNA(Ile); N-Formylmethionyl-tRNA; L-Asparaginyl-tRNA(Asn); L-Phenylalanyl-tRNA(Phe); L-Tryptophanyl-tRNA(Trp); L-Glutamyl-tRNA(Gln); L-Aspartyl-tRNA(Asn); L-Seryl-tRNA(Sec); L-Selenocysteinyl-tRNA(Sec); L-Pyrrolysine; O-Phosphoseryl-tRNA(Sec); O-Phosphoseryl-tRNA(Cys); L-Pyrrolysyl-tRNA(Pyl)

This pathway is Aminoacyl-tRNA biosynthesis - Neisseria meningitidis G2136 (serogroup B).
KEGG pathway nmd00970
Class: Genetic Information Processing > Translation
